AGORA2 Bacteroides dorei ERR2221252: Lipopolysaccharide biosynthesis
Organism: Bacteroides dorei ERR2221252
30 reactions and 11 genes.

1. 3-deoxy-D-manno-octulosonic-acid 8-phosphate synthease, reversible (KDOPSr), EC 2.5.1.55
   D-Arabinose 5-phosphate + Water + Phosphoenolpyruvate ⇌ 3-Deoxy-D-manno-octulosonate 8-phosphate + hydrogenphosphate  (cytosol)
   Genes: ERR2221252.contigs.RAST.CDS.1709
   MetaNetX MNXR3176

2. 3-deoxy-manno-octulosonate-8-phosphatase (KDOPP), EC 3.1.3.45
   Water + 3-Deoxy-D-manno-octulosonate 8-phosphate → 3-Deoxy-D-manno-2-octulosonate + hydrogenphosphate  (cytosol)
   Genes: ERR2221252.contigs.RAST.CDS.3596
   MetaNetX MNXR3175

3. 3-deoxy-manno-octulosonate cytidylyltransferase (KDOCT2), EC 2.7.7.38
   CTP + 3-Deoxy-D-manno-2-octulosonate → CMP-3-deoxy-D-manno-octulosonate + Diphosphate  (cytosol)
   Genes: ERR2221252.contigs.RAST.CDS.3202 or ERR2221252.contigs.RAST.CDS.3875
   MetaNetX MNXR69298

4. 3-deoxy-D-manno-octulosonic acid transferase (CDOSKT), EC 2.4.99.13
   CMP-3-deoxy-D-manno-octulosonate + KDO-lipid IV(A) ⇌ CMP + proton + KDO(2)-lipid IV(A)  (cytosol)
   MetaNetX MNXR3620

5. Endotoxin Synthesis (lauroyl transferase) (EDTXS1), EC 2.3.1.-
   Dodecanoyl-ACP (n-C12:0ACP) + KDO(2)-lipid IV(A) → acyl carrier protein + KDO(2)-lipid IV(A) with laurate  (cytosol)
   Genes: ERR2221252.contigs.RAST.CDS.4599
   MetaNetX MNXR37169

6. Endotoxin Synthesis (myristoyl transferase) (EDTXS2), EC 2.3.1.-
   KDO(2)-lipid IV(A) with laurate + Myristoyl-ACP (n-C14:0ACP) → acyl carrier protein + KDO(2)-lipid (A)  (cytosol)
   MetaNetX MNXR26675

7. heptosyltransferase I (LPS core synthesis) (HEPT1), EC 2.4.1.-
   ADP-L-glycero-D-manno-heptose + KDO(2)-lipid (A) → ADP + proton + heptosyl-kdo2-lipidA  (cytosol)
   MetaNetX MNXR2941

8. heptosyltransferase II (LPS core synthesis) (HEPT2), EC 2.4.1.-
   ADP-L-glycero-D-manno-heptose + heptosyl-kdo2-lipidA → ADP + proton + heptosyl-heptosyl-kdo2-lipidA  (cytosol)
   MetaNetX MNXR2942

9. LPS heptose kinase I (LPS core synthesis) (HEPK1), EC 2.7.1.166
   ATP + heptosyl-heptosyl-kdo2-lipidA → ADP + proton + phospho-heptosyl-heptosyl-kdo2-lipidA  (cytosol)
   MetaNetX MNXR69227

10. heptosyltransferase III (LPS core synthesis) (HEPT3), EC 2.4.1.-
   ADP-L-glycero-D-manno-heptose + phospho-heptosyl-heptosyl-kdo2-lipidA → ADP + proton + heptosyl-phospho-heptosyl-heptosyl-kdo2-lipidA  (cytosol)
   MetaNetX MNXR83108

11. LPS heptose kinase II (LPS core synthesis) (HEPK2), EC 2.7.1.167
   ATP + heptosyl-phospho-heptosyl-heptosyl-kdo2-lipidA → ADP + proton + phospho-heptosyl-phospho-heptosyl-heptosyl-kdo2-lipidA  (cytosol)
   MetaNetX MNXR69228

12. 3-deoxy-D-manno-octulosonic acid transferase III (LPS core biosynthesis) (MOAT3C), EC 2.4.99.12
   CMP-3-deoxy-D-manno-octulosonate + phospho-heptosyl-phospho-heptosyl-heptosyl-kdo2-lipidA → CMP + proton + kdo-phospho-heptosyl-phospho-heptosyl-heptosyl-kdo2-lipidA  (cytosol)
   MetaNetX MNXR69478

13. rhamnosyltransferase I (LPS core biosynthesis) (RHAT1), EC 2.4.1.-
   dTDP-L-rhamnose + kdo-phospho-heptosyl-phospho-heptosyl-heptosyl-kdo2-lipidA → dTDP + proton + inner core oligosaccharide lipid A (E coli)  (cytosol)
   MetaNetX MNXR94267

14. glucosyltransferase I (LPS core synthesis) (GLCTR1), EC 2.4.1.-
   inner core oligosaccharide lipid A (E coli) + UDPglucose → glucosyl-inner core oligosaccharide lipid A + proton + UDP  (cytosol)
   MetaNetX MNXR94192

15. galactosyltransferase I (LPS core synthesis) (GALT1), EC 2.4.1.-
   glucosyl-inner core oligosaccharide lipid A + UDPglucose → galactosyl-glucosyl-inner core oligosaccharide lipid A + proton + UDP  (cytosol)
   MetaNetX MNXR69104

16. glucosyltransferase II (LPS core synthesis) (GLCTR2), EC 2.4.1.-
   galactosyl-glucosyl-inner core oligosaccharide lipid A + UDPglucose → glucosyl-galactosyl-glucosyl-inner core oligosaccharide lipid A + proton + UDP  (cytosol)
   MetaNetX MNXR69158

17. glucosyltransferase III (LPS core synthesis) (GLCTR3), EC 2.4.1.-
   glucosyl-galactosyl-glucosyl-inner core oligosaccharide lipid A + UDPglucose → glucosyl-glucosyl-galactosyl-glucosyl-inner core oligosaccharide lipid A + proton + UDP  (cytosol)
   MetaNetX MNXR69159

18. heptosyltransferase IV (LPS core synthesis) (HEPT4), EC 2.4.1.56
   ADP-L-glycero-D-manno-heptose + glucosyl-glucosyl-galactosyl-glucosyl-inner core oligosaccharide lipid A → ADP + core oligosaccharide lipid A + proton  (cytosol)
   MetaNetX MNXR83109

19. 3-deoxy-D-manno-octulosonic acid transferase (MOAT), EC 2.4.99.12
   CMP-3-deoxy-D-manno-octulosonate + 2,3,23-Tetrakis(beta-hydroxymyristoyl)-D-glucosaminyl-1,6-beta-D-glucosamine 1,4-bisphosphate → CMP + proton + KDO-lipid IV(A)  (cytosol)
   MetaNetX MNXR3619

20. sedoheptulose 7-phosphate isomerase (reversible) (S7PIr), EC 5.3.1.-
   Sedoheptulose 7-phosphate ⇌ D-Glycero-D-manno-heptose 7-phosphate  (cytosol)
   MetaNetX MNXR19002

21. D-glycero-D-manno-heptose 7-phosphate kinase (GMHEPK), EC 2.7.1.167, 2.7.7.70
   ATP + D-Glycero-D-manno-heptose 7-phosphate → ADP + D-Glycero-D-manno-heptose 1,7-bisphosphate + proton  (cytosol)
   MetaNetX MNXR58824

22. D-glycero-D-manno-heptose 1,7-bisphosphate phosphatase (GMHEPPA), EC 3.1.3.82, 3.1.3.83
   D-Glycero-D-manno-heptose 1,7-bisphosphate + Water → D-Glycero-D-manno-heptose 1-phosphate + hydrogenphosphate  (cytosol)
   MetaNetX MNXR2786

23. D-glycero-D-manno-hepose 1-phosphate adenyltransferase (GMHEPAT), EC 2.7.1.167, 2.7.7.70
   ATP + D-Glycero-D-manno-heptose 1-phosphate + proton → ADP-D-glycero-D-manno-heptose + Diphosphate  (cytosol)
   MetaNetX MNXR74523

24. ADP-D-glycero-D-manno-heptose epimerase (AGMHE), EC 5.1.3.20
   ADP-D-glycero-D-manno-heptose → ADP-L-glycero-D-manno-heptose  (cytosol)
   MetaNetX MNXR74422

25. dTDP-4-dehydrorhamnose reductase, reversible (TDPDRRr), EC 1.1.1.133
   dTDP-4-dehydro-6-deoxy-L-mannose(2-) + proton + Nicotinamide adenine dinucleotide phosphate - reduced ⇌ dTDP-L-rhamnose + Nicotinamide adenine dinucleotide phosphate  (cytosol)
   Genes: ERR2221252.contigs.RAST.CDS.3421 or ERR2221252.contigs.RAST.CDS.1638
   MetaNetX MNXR69950

26. UDP-3-O-acetylglucosamine deacetylase (UHGADA), EC 3.5.1.108
   Water + UDP-3-O-(3-hydroxytetradecanoyl)-N-acetylglucosamine → Acetate + UDP-3-O-(3-hydroxytetradecanoyl)-D-glucosamine  (cytosol)
   MetaNetX MNXR56025

27. UDP-3-O-(3-hydroxymyristoyl)glucosamine acyltransferase (U23GAAT), EC 2.3.1.191
   (R)-3-Hydroxytetradecanoyl-[acyl-carrier protein] + UDP-3-O-(3-hydroxytetradecanoyl)-D-glucosamine → acyl carrier protein + proton + UDP-2,3-bis(3-hydroxytetradecanoyl)glucosamine  (cytosol)
   Genes: ERR2221252.contigs.RAST.CDS.1659
   MetaNetX MNXR38093

28. Lipid A disaccaride synthase (LPADSS), EC 2.4.1.182
   2,3-Bis(3-hydroxytetradecanoyl)-beta-D-glucosaminyl 1-phosphate + UDP-2,3-bis(3-hydroxytetradecanoyl)glucosamine → proton + Lipid A Disaccharide + UDP  (cytosol)
   Genes: ERR2221252.contigs.RAST.CDS.1248
   MetaNetX MNXR55674

29. Tetraacyldisaccharide 4kinase (TDSK), EC 2.7.1.130
   ATP + Lipid A Disaccharide → ADP + proton + 2,3,23-Tetrakis(beta-hydroxymyristoyl)-D-glucosaminyl-1,6-beta-D-glucosamine 1,4-bisphosphate  (cytosol)
   Genes: ERR2221252.contigs.RAST.CDS.613
   MetaNetX MNXR5010

30. UDP-sugar hydrolase (USHD), EC 3.6.1.45
   Water + UDP-2,3-bis(3-hydroxytetradecanoyl)glucosamine → 2 proton + 2,3-Bis(3-hydroxytetradecanoyl)-beta-D-glucosaminyl 1-phosphate + UMP  (cytosol)
   Genes: ERR2221252.contigs.RAST.CDS.1101
   MetaNetX MNXR5314

Genes: ERR2221252.contigs.RAST.CDS.4599, ERR2221252.contigs.RAST.CDS.3202, ERR2221252.contigs.RAST.CDS.3875, ERR2221252.contigs.RAST.CDS.3596, ERR2221252.contigs.RAST.CDS.1709, ERR2221252.contigs.RAST.CDS.1248, ERR2221252.contigs.RAST.CDS.3421, ERR2221252.contigs.RAST.CDS.1638, ERR2221252.contigs.RAST.CDS.613, ERR2221252.contigs.RAST.CDS.1659, ERR2221252.contigs.RAST.CDS.1101